AGORA2 Streptococcus agalactiae CCUG 37741: Flavonoid, isoflavonoid, and polyphenol metabolism
Organism: Streptococcus agalactiae CCUG 37741
16 reactions and 12 genes.

1. S-Adenosyl-L-methionine:zymosterol C-methyltransferase (AMZMT)
   S-Adenosyl-L-methionine + zymosterol ⇌ S-Adenosyl-L-homocysteine + Fecosterol + proton  (cytosol)
   Genes: SAG0064_RS111905 or QOR44_RS06450 [WP_000158595.1]

2. S-Adenosyl-L-methionine: Cycloartenol Methyltransferase (CARTNLMT)
   S-Adenosyl-L-methionine + Cycloartenol ⇌ 24-Methylenecycloartanol + S-Adenosyl-L-homocysteine + proton  (cytosol)
   Genes: SAG0064_RS111905 or QOR44_RS06450 [WP_000158595.1]

3. S-Adenosyl-L-methionine:5,7,4-trihydroxyflavone 4-O-methyltransferase (SMTHFMT)
   S-Adenosyl-L-methionine + Apigenin ⇌ Acacetin + S-Adenosyl-L-homocysteine + proton  (cytosol)
   Genes: SAG0064_RS113455 or WP_000244923.1

4. hydroxycinnamoyl-CoA:anthocyanidin 3,5-diglucoside 5-O-glucoside-6-O-hydroxycinnamoyltransferase (HCCOAHCLT)
   Caffeoyl-CoA + Pelargonidin 3,5-di-beta-D-glucoside ⇌ Coenzyme A + proton + Pelargonidin 3-glucoside 5-caffeoylglucoside  (cytosol)
   Genes: SAG0064_RS118965

5. hydroxycinnamoyl-CoA:anthocyanidin 3,5-diglucoside 5-O-glucoside-6-O-hydroxycinnamoyltransferase (HCCOAHCMLT)
   Caffeoyl-CoA + Delphinidin 3,5-diglucoside ⇌ Coenzyme A + Delphinidin 3-glucoside 5-caffoyl-glucoside + proton  (cytosol)
   Genes: SAG0064_RS118965

6. hydroxycinnamoyl-CoA:anthocyanidin 3,5-diglucoside 5-O-glucoside-6-O-hydroxycinnamoyltransferase (HCCOAHCT)
   4-coumaroyl-CoA(4-) + Pelargonidin 3,5-di-beta-D-glucoside ⇌ Pelargonidin 3-O-beta-D-glucoside 5-O-(6-coumaroyl-beta-D-glucoside) + Coenzyme A  (cytosol)
   Genes: SAG0064_RS118965

7. hydroxycinnamoyl-CoA:anthocyanidin 3,5-diglucoside 5-O-glucoside-6-O-hydroxycinnamoyltransferase (HCLCOAHCT)
   4-coumaroyl-CoA(4-) + Delphinidin 3,5-diglucoside ⇌ Delphinidin 3-O-beta-D-glucoside 5-O-(6-coumaroyl-beta-D-glucoside) + Coenzyme A  (cytosol)
   Genes: SAG0064_RS118965

8. hydroxycinnamoyl-CoA:anthocyanidin 3,5-diglucoside 5-O-glucoside-6-O-hydroxycinnamoyltransferase (HCMLCOAHCLT)
   Caffeoyl-CoA + Cyanin ⇌ Cyanidin 3-glucoside 5-caffeoylglucoside + Coenzyme A + proton  (cytosol)
   Genes: SAG0064_RS118965

9. hydroxycinnamoyl-CoA:anthocyanidin 3,5-diglucoside 5-O-glucoside-6-O-hydroxycinnamoyltransferase (HCMLCOAHCT)
   4-coumaroyl-CoA(4-) + Cyanin ⇌ Cyanidin 3-O-beta-D-glucoside 5-O-(6-coumaroyl-beta-D-glucoside) + Coenzyme A  (cytosol)
   Genes: SAG0064_RS118965

10. (R)-mandelate:NAD+ 2-oxidoreductase (MNDLTOR)
   Nicotinamide adenine dinucleotide + (R)-Mandelate ⇌ Benzoylformate + proton + Nicotinamide adenine dinucleotide - reduced  (cytosol)
   Genes: SAG0064_RS116830 or WP_000542446.1

11. (R)-(+)-Citronellal:NAD+ Oxidoreductase (RCTRNLOR)
   Water + Nicotinamide adenine dinucleotide + (R)-(+)-Citronellal ⇌ Citronellate + 2 proton + Nicotinamide adenine dinucleotide - reduced  (cytosol)
   Genes: SAG0064_RS116830 or WP_000542446.1

12. (S)-(-)-Citronellal:NAD+ Oxidoreductase (SCTRNLOR)
   Water + Nicotinamide adenine dinucleotide + (S)-3,7-Dimethyloct-6-enal ⇌ Citronellate + 2 proton + Nicotinamide adenine dinucleotide - reduced  (cytosol)
   Genes: WP_000542446.1 or SAG0064_RS116830

13. thiomorpholine-3-carboxylate:NADP+ 5,6-oxidoreductase (TMCOR)
   Nicotinamide adenine dinucleotide phosphate + Thiomorpholine 3-carboxylate ⇌ 3,4-Dehydrothiomorpholine-3-carboxylate + proton + Nicotinamide adenine dinucleotide phosphate - reduced  (cytosol)
   Genes: WP_000766630.1 or QOR44_RS05410 [WP_000673640.1]

14. thiomorpholine-3-carboxylate:NAD+ 5,6-oxidoreductase (TMRPNCOR)
   Nicotinamide adenine dinucleotide + Thiomorpholine 3-carboxylate ⇌ 3,4-Dehydrothiomorpholine-3-carboxylate + proton + Nicotinamide adenine dinucleotide - reduced  (cytosol)
   Genes: QOR44_RS05410 [WP_000673640.1] or WP_000766630.1

15. violaxanthin-neoxanthin isomerase (epoxide-opening) (VXNTHNNI)
   Violaxanthin ⇌ Neoxanthin  (cytosol)
   Genes: SAG0064_RS115495 or WP_000049272.1 or WP_000675284.1

16. violaxanthin-neoxanthin isomerase (epoxide-opening) (VXTHNNXI)
   9-cis-Neoxanthin ⇌ 9-cis-Violaxanthin  (cytosol)
   Genes: WP_000049272.1 or WP_000675284.1 or SAG0064_RS115495

Genes: SAG0064_RS111905, QOR44_RS06450, SAG0064_RS118965, SAG0064_RS116830, WP_000542446.1, SAG0064_RS113455, WP_000244923.1, WP_000766630.1, QOR44_RS05410, SAG0064_RS115495, WP_000049272.1, WP_000675284.1